One subsystem of KBase model GCF_000521565.1, a genome-scale metabolic model of Buchnera aphidicola str. G002 (Myzus persicae): 3 reactions and 1 gene.
The model file names no subsystems; reactions are grouped by the subsystem or pathway that their identifiers have in BiGG, VMH, KEGG or MetaCyc, so a group may be only a fragment of its pathway.

- NAD + D-mannitol-1-phosphate ⇌ NADH + H+ + D-fructose-6-phosphate in the cytosol. D-Mannitol-1-phosphate:NAD+ 5-oxidoreductase (EC 1.1.1.17), encoded by BUMPG002_RS02910.
- CO2 + 2 NH3 + Ureidoglycolate → 2 H2O + 2 H+ + Allantoate in the cytosol. allantoate amidohydrolase (EC 3.5.3.9), no gene assigned.
- 2 H+ + UMP + N-Acetyl-D-glucosamine1-phosphate → H2O + UDP-N-acetylglucosamine in the cytosol. UDP-N-acetyl-D-glucosamine pyrophosphohydrolase (periplasm) (EC 3.6.1.45), no gene assigned.

Subsystem: Alternate Carbon Metabolism